EMBL GEMs Eubacterium sulci ATCC 35585: Reactions with no subsystem
Organism: Eubacterium sulci ATCC 35585
9 reactions and 7 genes.

- (S)-3-Hydroxydodecanoyl-CoA ⇌ H2O + Trans Dodec 2 enoyl CoA in the cytosol. 3 hydroxyacyl CoA dehydratase  3 hydroxydodecanoyl CoA, no gene assigned.
- Oxidized glutathione + 2 H2O ⇌ 2 Reduced glutathione + Hydrogen peroxide in the extracellular space. Glutathione peroxidase, encoded by WP_034811798.1.
- Acetoacetyl-CoA + H+ + NADH ⇌ NAD+ + S 3 Hydroxybutyryl CoA in the cytosol. 3 hydroxyacyl CoA dehydrogenase  acetoacetyl CoA, encoded by WP_034813224.1.
- S 3 Hydroxybutyryl CoA ⇌ Crotonoyl-CoA + H2O in the cytosol. 3 hydroxyacyl CoA dehydratase  3 hydroxybutanoyl CoA, no gene assigned.
- H+ + NADH + O2 → Hydrogen peroxide + NAD+ in the cytosol. NADH oxidase (EC 1.6.3.3), encoded by WP_034810876.1 and WP_034810878.1.
- 3-Phospho-D-glyceroyl phosphate + ADP ⇌ 3-Phospho-D-glycerate + ATP in the cytosol. Phosphoglycerate kinase, encoded by WP_034811351.1.
- 3-Phospho-D-glycerate ⇌ D-Glycerate 2-phosphate in the cytosol. Phosphoglycerate mutase (EC 5.4.2.12), encoded by WP_034813544.1.
- CoA + Pyruvate + Ferredoxin (oxidized form 4:2) ⇌ Acetyl-CoA + CO2 + H+ + Ferredoxin (reduced form 4:2) in the cytosol. Pyruvate synthase, encoded by WP_034810953.1.
- 0.000215957 10-Formyltetrahydrofolate + 0.497466 L-Alanine + 0.000215957 S-Adenosyl-L-methionine + 0.286451 L-Arginine + 0.233442 L-Asparagine + 0.233442 L-Aspartate + 52.4155 ATP + 0.00504062 Calcium + 0.00504062 Chloride + 0.000557809 CoA + 9.68419e-05 Co2+ + 0.129292 CTP + 0.000686609 Cu2+ + 0.0886878 L-Cysteine + 0.0253397 DATP + 0.0261638 DCTP + 0.0261638 DGTP + 0.0253397 DTTP + 0.000215957 FAD + 0.00650293 Fe2+ + 0.00756142 Fe3+ + 0.254849 L-Glutamine + 0.254849 L-Glutamate + 0.59329 Glycine + 0.208303 GTP + 47.0666 H2O + 0.0917461 L-Histidine + 0.281354 L-Isoleucine + 0.189029 Potassium + 0.436303 L-Leucine + 0.332324 L-Lysine + 0.148832 L-Methionine + 0.00840103 Magnesium + 0.000215957 5,10-Methylenetetrahydrofolate + 0.000669178 Mn2+ + 9.68419e-05 Menaquinol 8 + 0.00177318 NAD+ + 0.000432883 NADP+ + 0.179414 L-Phenylalanine + 0.214074 L-Proline + 0.000215957 Pyridoxal 5'-phosphate + 0.000215957 Riboflavin + 0.208977 L-Serine + 0.004201 Sulfate + 0.000215957 5,6,7,8-Tetrahydrofolate + 0.000215957 Thiamine diphosphate + 0.245675 L-Threonine + 0.0550478 L-Tryptophan + 0.133541 L-Tyrosine + 0.0968419 Undecaprenyl-diphospho-N-acetylmuramoyl-(N-acetylglucosamine)-L-ala-D-glu-meso-2,6-diaminopimeloyl-D-ala-D-ala + 0.139553 UTP + 0.409798 L-Valine + 0.000330231 Zinc → 52.2462 ADP + 52.2462 H+ + 52.242 Phosphate + 0.749462 Diphosphate in the cytosol. Biomass reaction, no gene assigned.

Genes: WP_034811798.1, WP_034813224.1, WP_034810876.1, WP_034810878.1, WP_034811351.1, WP_034813544.1, WP_034810953.1